tyellowstonii (SophiaSantos/DesignOptimizationMicrobialCommunities): Citrate cycle (TCA cycle)
Organism: an organism or community that the file does not name
11 reactions.
The model file names no subsystems; reactions are grouped by the subsystem or pathway that their identifiers have in BiGG, VMH, KEGG or MetaCyc, so a group may be only a fragment of its pathway.

1. ATP + Pyruvate + HCO3- => ADP + Orthophosphate + Oxaloacetate (R00344__cytop)
   ATP + HCO3- + Pyruvate -> ADP + Orthophosphate + Oxaloacetate  (cytoplasmic)

2. Acetyl-CoA + H2O + Oxaloacetate => Citrate + CoA (R00351__cytop)
   Oxaloacetate + H2O + Acetyl-CoA -> CoA + Citrate  (cytoplasmic)

3. Citrate <=> cis-Aconitate + H2O (R01325__cytop)
   Citrate <-> cis-Aconitate + H2O  (cytoplasmic)

4. Isocitrate <=> cis-Aconitate + H2O (R01900__cytop)
   Isocitrate <-> cis-Aconitate + H2O  (cytoplasmic)

5. (S)-Malate + NAD+ <=> Oxaloacetate + NADH + H+ (R00342__cytop)
   (S)-Malate + NAD+ <-> Oxaloacetate + NADH + H+  (cytoplasmic)

6. ATP + Succinate + CoA <=> ADP + Orthophosphate + Succinyl-CoA (R00405__cytop)
   Succinate + CoA + ATP <-> Succinyl-CoA + ADP + Orthophosphate  (cytoplasmic)

7. CoA + 2-Oxoglutarate + 2 Oxidized ferredoxin <=> CO2 + 2 H+ + Succinyl-CoA + 2 Reduced ferredoxin (R01197__cytop)
   CoA + 2 Oxidized ferredoxin + 2-Oxoglutarate <-> Succinyl-CoA + CO2 + 2 Reduced ferredoxin + 2 H+  (cytoplasmic)

8. (S)-Malate <=> Fumarate + H2O (R01082__cytop)
   (S)-Malate <-> Fumarate + H2O  (cytoplasmic)

9. Succinate + Menaquinone <=> Fumarate + Menaquinol (R02164__cytop)
   Menaquinone + Succinate <-> Menaquinol + Fumarate  (cytoplasmic)

10. Isocitrate + NADP+ <=> Oxalosuccinate + NADPH + H+ (R01899__cytop)
   NADP+ + Isocitrate <-> Oxalosuccinate + NADPH + H+  (cytoplasmic)

11. Oxalosuccinate => 2-Oxoglutarate + CO2 (R00268__cytop)
   Oxalosuccinate -> CO2 + 2-Oxoglutarate  (cytoplasmic)